Pathway: Glycine, serine and threonine metabolism - Burkholderia pseudomallei 1026b
KEGG pathway bpz00260
Organism: Burkholderia pseudomallei 1026b (Prokaryotes > Bacteria > Betaproteobacteria > Burkholderia)
Projected from a reference pathway through KEGG orthologs, so not all of it need apply to this organism.
Only part of this genome's gene assignments is listed here.
Class: Metabolism > Amino acid metabolism

[Betaine degradation, bacteria, betaine => pyruvate (module M00975, complete in this genome)]
1) Betaine => N,N-Dimethylglycine. Betaine + NADH + H+ + Oxygen <=> N,N-Dimethylglycine + NAD+ + Formaldehyde + H2O (R13016, EC 1.14.13.251). Catalysed by glycine betaine monooxygenase A: BP1026B_II0613; glycine betaine monooxygenase B: BP1026B_II0612.
2) N,N-Dimethylglycine => Sarcosine. N,N-Dimethylglycine + 2 Oxidized ferredoxin + H2O <=> Sarcosine + Formaldehyde + 2 Reduced ferredoxin + 2 H+ (R13028, EC 1.5.7.3). Catalysed by N,N-dimethylglycine/sarcosine dehydrogenase: BP1026B_II0608.
3) Sarcosine => Glycine. Sarcosine + H2O + Oxygen <=> Glycine + Formaldehyde + Hydrogen peroxide (R00610, EC 1.5.3.1). Catalysed by sarcosine oxidase, subunit alpha: soxA (BP1026B_II1456); sarcosine oxidase, subunit beta: soxB (BP1026B_II1458); sarcosine oxidase, subunit delta: soxD (BP1026B_II1457); sarcosine oxidase, subunit gamma: soxG (BP1026B_II1455). Alternatively: Sarcosine + Tetrahydrofolate + Oxygen <=> Glycine + 5,10-Methylenetetrahydrofolate + Hydrogen peroxide (R12967, EC 1.5.3.24). Catalysed by sarcosine oxidase, subunit alpha: soxA; sarcosine oxidase, subunit beta: soxB; sarcosine oxidase, subunit delta: soxD; sarcosine oxidase, subunit gamma: soxG. Alternatively: Sarcosine + 2 Oxidized ferredoxin + H2O <=> Glycine + Formaldehyde + 2 Reduced ferredoxin + 2 H+ (R13029, EC 1.5.7.3). Catalysed by N,N-dimethylglycine/sarcosine dehydrogenase: BP1026B_II0608.
4) Glycine <=> L-Serine. 5,10-Methylenetetrahydrofolate + Glycine + H2O <=> Tetrahydrofolate + L-Serine (R00945, EC 2.1.2.1). Catalysed by glycine hydroxymethyltransferase: glyA (BP1026B_I0555), BP1026B_II0605.
5) L-Serine => Pyruvate. L-Serine <=> Pyruvate + Ammonia (R00220, EC 4.3.1.17, 4.3.1.19). Catalysed by L-serine dehydratase: sdaA (BP1026B_I3652), sdaB (BP1026B_II1459); threonine dehydratase: BP1026B_I1299, BP1026B_II1360.

[Threonine biosynthesis, aspartate => homoserine => threonine (module M00018, complete in this genome)]
1) L-Aspartate => 4-Phospho-L-aspartate. ATP + L-Aspartate <=> ADP + 4-Phospho-L-aspartate (R00480, EC 2.7.2.4). Catalysed by aspartate kinase: ask (BP1026B_I1150).
2) 4-Phospho-L-aspartate => L-Aspartate 4-semialdehyde. L-Aspartate 4-semialdehyde + Orthophosphate + NADP+ <=> 4-Phospho-L-aspartate + NADPH + H+ (R02291, EC 1.2.1.11). Catalysed by aspartate-semialdehyde dehydrogenase: asd (BP1026B_II1821).
3) L-Aspartate 4-semialdehyde <=> L-Homoserine. L-Homoserine + NAD+ <=> L-Aspartate 4-semialdehyde + NADH + H+ (R01773, EC 1.1.1.3). Catalysed by homoserine dehydrogenase: hom (BP1026B_I1411). Alternatively: L-Homoserine + NADP+ <=> L-Aspartate 4-semialdehyde + NADPH + H+ (R01775, EC 1.1.1.3). Catalysed by homoserine dehydrogenase: hom.
4) L-Homoserine => O-Phospho-L-homoserine. ATP + L-Homoserine <=> ADP + O-Phospho-L-homoserine (R01771, EC 2.7.1.39). Catalysed by homoserine kinase type II: thrB (BP1026B_II1909).
5) O-Phospho-L-homoserine => L-Threonine. O-Phospho-L-homoserine + H2O <=> L-Threonine + Orthophosphate (R01466, EC 4.2.3.1). Catalysed by threonine synthase: thrC (BP1026B_I1412).

[Serine biosynthesis, glycerate-3P => serine (module M00020, complete in this genome)]
1) 3-Phospho-D-glycerate <=> 3-Phosphonooxypyruvate. 3-Phospho-D-glycerate + NAD+ <=> 3-Phosphonooxypyruvate + NADH + H+ (R01513, EC 1.1.1.95). Catalysed by D-3-phosphoglycerate dehydrogenase / 2-oxoglutarate reductase: BP1026B_I0112, serA (BP1026B_I2297).
2) 3-Phosphonooxypyruvate <=> O-Phospho-L-serine. O-Phospho-L-serine + 2-Oxoglutarate <=> 3-Phosphonooxypyruvate + L-Glutamate (R04173, EC 2.6.1.52). Catalysed by phosphoserine aminotransferase: serC (BP1026B_I0794), BP1026B_I1171.
3) O-Phospho-L-serine => L-Serine. O-Phospho-L-serine + H2O <=> L-Serine + Orthophosphate (R00582, EC 3.1.3.3). Catalysed by phosphoserine phosphatase: BP1026B_I1479.

[Betaine biosynthesis, choline => betaine (module M00555, complete in this genome)]
1) Choline => Betaine aldehyde. Choline + Acceptor <=> Betaine aldehyde + Reduced acceptor (R01025, EC 1.1.99.1). Catalysed by choline dehydrogenase: betA (BP1026B_II1440).
2) Betaine aldehyde => Betaine. Betaine aldehyde + NAD+ + H2O <=> Betaine + NADH + 2 H+ (R02565, EC 1.2.1.8). Catalysed by betaine-aldehyde dehydrogenase: betB (BP1026B_II1439). Alternatively: Betaine aldehyde + NADP+ + H2O <=> Betaine + NADPH + 2 H+ (R02566, EC 1.2.1.8). Catalysed by betaine-aldehyde dehydrogenase: betB.

[Glycine cleavage system (module M00621, complete in this genome)]
1) Glycine + Lipoylprotein <=> [Protein]-S8-aminomethyldihydrolipoyllysine + CO2 (R03425, EC 1.4.4.2). Catalysed by glycine cleavage system P protein (glycine dehydrogenase): gcvP (BP1026B_I3650).
2) [Protein]-S8-aminomethyldihydrolipoyllysine + Tetrahydrofolate <=> Dihydrolipoylprotein + 5,10-Methylenetetrahydrofolate + Ammonia (R04125, EC 2.1.2.10). Catalysed by glycine cleavage system T protein (aminomethyltransferase): gcvT (BP1026B_I3647).
3) Dihydrolipoylprotein => Lipoylprotein. Dihydrolipoylprotein + NAD+ <=> Lipoylprotein + NADH + H+ (R03815, EC 1.8.1.4). Catalysed by dihydrolipoyl dehydrogenase: BP1026B_I1030, odhL (BP1026B_I1873), lpdV (BP1026B_II2445).
4) From the substrate of step 2: Glycine + Tetrahydrofolate => Ammonia + 5,10-Methylenetetrahydrofolate. Glycine + Tetrahydrofolate + NAD+ <=> 5,10-Methylenetetrahydrofolate + Ammonia + CO2 + NADH + H+ (R01221, EC 1.4.1.27). Catalysed by glycine cleavage system P protein (glycine dehydrogenase): gcvP; dihydrolipoyl dehydrogenase: BP1026B_I1030, odhL, lpdV; glycine cleavage system T protein (aminomethyltransferase): gcvT; glycine cleavage system H protein: gcvH (BP1026B_I3648).

[Further reactions]
* L-Aspartate 4-semialdehyde => L-2,4-Diaminobutanoate. L-Glutamate + L-Aspartate 4-semialdehyde <=> 2-Oxoglutarate + L-2,4-Diaminobutanoate (R06977, EC 2.6.1.76). Catalysed by diaminobutyrate-2-oxoglutarate transaminase: BP1026B_I3028, BP1026B_II1746.
* L-Threonine <=> Glycine. L-Threonine <=> Glycine + Acetaldehyde (R00751, EC 4.1.2.48). Catalysed by threonine aldolase: BP1026B_I1667, ltaE (BP1026B_II0263).
* Glycine <=> L-2-Amino-3-oxobutanoic acid. Acetyl-CoA + Glycine <=> CoA + L-2-Amino-3-oxobutanoic acid (R00371, EC 2.3.1.29). Catalysed by glycine C-acetyltransferase: kbl (BP1026B_II0005).
* Glycine <=> L-Allothreonine. L-Allothreonine <=> Glycine + Acetaldehyde (R06171, EC 4.1.2.48). Catalysed by threonine aldolase: BP1026B_I1667, ltaE.
* L-Allothreonine => L-2-Amino-3-oxobutanoic acid. L-Allothreonine + NADP+ <=> L-2-Amino-3-oxobutanoic acid + NADPH + H+ (R10851, EC 1.1.1.381). Catalysed by 3-hydroxy acid dehydrogenase / malonic semialdehyde reductase: BP1026B_I0554.
* L-Threonine => 2-Oxobutanoate. L-Threonine <=> 2-Oxobutanoate + Ammonia (R00996, EC 4.3.1.19). Catalysed by threonine dehydratase: BP1026B_I1299, BP1026B_II1360.
* L-Threonine => L-2-Amino-3-oxobutanoic acid. L-Threonine + NAD+ <=> L-2-Amino-3-oxobutanoic acid + NADH + H+ (R01465, EC 1.1.1.103). Catalysed by threonine 3-dehydrogenase: tdh (BP1026B_II0006).
* D-Serine <=> Pyruvate. D-Serine <=> Pyruvate + Ammonia (R00221, EC 4.3.1.18). Catalysed by D-serine dehydratase: BP1026B_I2897, dsdA (BP1026B_II2277).
* L-Serine => Phosphatidylserine. CDP-diacylglycerol + L-Serine <=> CMP + Phosphatidylserine (R01800, EC 2.7.8.8). Catalysed by CDP-diacylglycerol---serine O-phosphatidyltransferase: BP1026B_I2356.
* L-Serine => L-Tryptophan. L-Serine + Indoleglycerol phosphate <=> L-Tryptophan + D-Glyceraldehyde 3-phosphate + H2O (R02722, EC 4.2.1.20). Catalysed by tryptophan synthase alpha chain: trpA (BP1026B_II1815); tryptophan synthase beta chain: trpB (BP1026B_II1817).
* D-Glycerate <=> Hydroxypyruvate. D-Glycerate + NAD+ <=> Hydroxypyruvate + NADH + H+ (R01388, EC 1.1.1.81). Catalysed by glyoxylate/hydroxypyruvate/2-ketogluconate reductase: BP1026B_I0856, tkrA (BP1026B_I1517); glyoxylate/hydroxypyruvate reductase: BP1026B_I3172.
* D-Glycerate <=> Hydroxypyruvate. D-Glycerate + NADP+ <=> Hydroxypyruvate + NADPH + H+ (R01392, EC 1.1.1.79, 1.1.1.81). Catalysed by glyoxylate/hydroxypyruvate/2-ketogluconate reductase: BP1026B_I0856, tkrA; glyoxylate/hydroxypyruvate reductase: BP1026B_I3172.
* D-Glycerate => 2-Phospho-D-glycerate. D-Glycerate + ATP <=> 2-Phospho-D-glycerate + ADP (R08572, EC 2.7.1.165). Catalysed by glycerate 2-kinase: BP1026B_I1331, glxK (BP1026B_II0143).
* 2-Phospho-D-glycerate <=> 3-Phospho-D-glycerate (R01518, EC 5.4.2.11). Catalysed by 2,3-bisphosphoglycerate-dependent phosphoglycerate mutase: gpmA (BP1026B_I3063); 2,3-bisphosphoglycerate-dependent phosphoglycerate mutase: BP1026B_I0409.

[Modules complete in this genome]
* Serine biosynthesis, glycerate-3P => serine (M00020)
* Threonine biosynthesis, aspartate => homoserine => threonine (M00018)
* Betaine biosynthesis, choline => betaine (M00555)
* Glycine cleavage system (M00621)
* Betaine degradation, bacteria, betaine => pyruvate (M00975)
